Path2Models BMID000000142387: Pentose phosphate pathway
Organism: Spirochaeta africana (strain ATCC 700263 / DSM 8902 / Z-7692)
18 reactions and 18 genes.
The model assigns no subsystems; reactions are grouped by the KEGG pathway of their KEGG reaction, so a group may be only a fragment of its pathway. Arrows are two-way because the pipeline did not curate directions.

- D-fructofuranose 1,6-bisphosphate(4-) <=> D-glyceraldehyde 3-phosphate + glycerone phosphate in the intracellular. D-fructose-1,6-bisphosphate D-glyceraldehyde-3-phosphate-lyase (glycerone-phosphate-forming) (EC 4.1.2.13), encoded by Spiaf_0622. KEGG R01068, R01070.
- pyruvate + D-glyceraldehyde 3-phosphate <=> 2-dehydro-3-deoxy-6-phosphonato-D-gluconate(3-) in the intracellular. 2-dehydro-3-deoxy-D-gluconate-6-phosphate D-glyceraldehyde-3-phosphate-lyase (EC 4.1.2.-, 4.1.2.14), encoded by Spiaf_1852. KEGG R05605.
- D-glyceraldehyde 3-phosphate + acetaldehyde <=> 2-deoxy-D-ribofuranose 5-phosphate(2-) in the intracellular. 2-deoxy-D-ribose-5-phosphate acetaldehyde-lyase (D-glyceraldehyde-3-phosphate-forming) (EC 4.1.2.4), encoded by Spiaf_1191. KEGG R01066.
- sedoheptulose 7-phosphate(2-) + D-glyceraldehyde 3-phosphate <=> D-xylulose 5-phosphate(2-) + D-ribose 5-phosphate in the intracellular. Sedoheptulose-7-phosphate:D-glyceraldehyde-3-phosphate glycolaldehyde transferase (EC 2.2.1.1), encoded by Spiaf_0126 or Spiaf_0127 or Spiaf_2756. KEGG R01641.
- H(+) + AMP + 5-phosphoribosyl diphosphate <=> ATP + D-ribose 5-phosphate in the intracellular. ATP:D-ribose-5-phosphate diphosphotransferase (EC 2.7.6.1), encoded by Spiaf_1522. KEGG R01049.
- D-ribulose 5-phosphate(2-) <=> D-ribose 5-phosphate in the intracellular. D-ribose-5-phosphate aldose-ketose-isomerase (EC 5.3.1.20, 5.3.1.6), encoded by Spiaf_0128 or Spiaf_0457. KEGG R01056.
- alpha-D-ribose 1-phosphate(2-) <=> D-ribose 5-phosphate in the intracellular. D-Ribose 1,5-phosphomutase (EC 5.4.2.2, 5.4.2.7), encoded by Spiaf_0830. KEGG R01057.
- D-xylulose 5-phosphate(2-) <=> D-ribulose 5-phosphate(2-) in the intracellular. D-Ribulose-5-phosphate 3-epimerase (EC 5.1.3.1), encoded by Spiaf_1526. KEGG R01529.
- CO(2) + D-ribulose 5-phosphate(2-) + NADPH <=> 6-phosphonatooxy-D-gluconate + NADP(+) in the intracellular. 6-phospho-D-gluconate:NADP+ 2-oxidoreductase (decarboxylating) (EC 1.1.1.-, 1.1.1.44), encoded by Spiaf_1268. KEGG R01528.
- H2O + 6-O-phosphono-D-glucono-1,5-lactone <=> H(+) + 6-phosphonatooxy-D-gluconate in the intracellular. 6-Phospho-D-glucono-1,5-lactone lactonohydrolase (EC 3.1.1.31), encoded by Spiaf_0295. KEGG R02035.
- H(+) + 6-phosphonatooxy-D-gluconate + ADP <=> ATP + D-gluconate in the intracellular. ATP:D-Gluconate 6-phosphotransferase (EC 2.7.1.12), encoded by Spiaf_2196. KEGG R01737.
- H(+) + 6-O-phosphono-D-glucono-1,5-lactone + NADPH <=> NADP(+) + beta-D-glucose 6-phosphate(2-) in the intracellular. D-glucose-6-phosphate:NADP+ 1-oxidoreductase (EC 1.1.1.49), encoded by Spiaf_0198. KEGG R00835, R02736.
- alpha-D-glucose 6-phosphate(2-) <=> beta-D-glucose 6-phosphate(2-) in the intracellular. alpha-D-Glucose 6-phosphate ketol-isomerase (EC 5.1.3.15, 5.3.1.9), encoded by Spiaf_0190. KEGG R02739.
- D-xylulose 5-phosphate(2-) + D-erythrose 4-phosphate(2-) <=> D-glyceraldehyde 3-phosphate + beta-D-fructofuranose 6-phosphate(2-) in the intracellular. D-Fructose 6-phosphate:D-glyceraldehyde-3-phosphate glycolaldehyde transferase (EC 2.2.1.1), encoded by Spiaf_0126 or Spiaf_0127 or Spiaf_2756. KEGG R01067, R01830.
- H(+) + D-fructofuranose 1,6-bisphosphate(4-) + ADP <=> ATP + beta-D-fructofuranose 6-phosphate(2-) in the intracellular. ATP:D-fructose-6-phosphate 1-phosphotransferase (EC 2.7.1.11), encoded by Spiaf_0482 or Spiaf_2436. KEGG R00756, R04779.
- beta-D-fructofuranose 6-phosphate(2-) <=> alpha-D-glucose 6-phosphate(2-) in the intracellular. alpha-D-Glucose 6-phosphate ketol-isomerase (EC 5.3.1.9), encoded by Spiaf_0190. KEGG R02740.
- H2O + D-fructofuranose 1,6-bisphosphate(4-) <=> beta-D-fructofuranose 6-phosphate(2-) + phosphate in the intracellular. D-Fructose-1,6-bisphosphate 1-phosphohydrolase (EC 3.1.3.11), encoded by Spiaf_0482 or Spiaf_2436. KEGG R00762, R04780.
- H(+) + AMP + D-fructofuranose 1,6-bisphosphate(4-) <=> ADP + beta-D-fructofuranose 6-phosphate(2-) in the intracellular. ADP:D-fructose-6-phosphate 1-phosphotransferase (EC 2.7.1.146), encoded by Spiaf_0482 or Spiaf_2436. KEGG R05805, R09084.